Anaerococcus_3 (cgj-tang/MAMBO_MCMC_run): Nicotinate and nicotinamide metabolism
Organism: an organism or community that the file does not name
8 reactions and 6 genes.
The model file names no subsystems; reactions are grouped by the subsystem or pathway that their identifiers have in BiGG, VMH, KEGG or MetaCyc, so a group may be only a fragment of its pathway.

reaction | equation | compartment | EC | gene rule | PMID
rxn02155_c0: ATP:nicotinamide-nucleotide adenylyltransferase | ATP + Nicotinate ribonucleotide <=> PPi + Deamido-NAD | cytosol_0 | 2.7.7.1, 2.7.7.18 | kb|g.1980.peg.1153 | -
rxn00138_c0: Deamino-NAD+:ammonia ligase (AMP-forming) | ATP + NH3 + Deamido-NAD => NAD + PPi + AMP | cytosol_0 | 6.3.1.5, 6.3.5.1 | kb|g.1980.peg.398 | -
rxn00190_c0: Deamido-NAD+:L-glutamine amido-ligase (AMP-forming) | H2O + ATP + L-Glutamine + Deamido-NAD => NAD + PPi + AMP + L-Glutamate | cytosol_0 | 6.3.5.1 | kb|g.1980.peg.398 | -
rxn01647_c0: Nicotinate D-ribonucleoside:orthophosphate ribosyltransferase | Phosphate + Nicotinate D-ribonucleoside <=> Niacin + Ribose 1-phosphate | cytosol_0 | 2.4.2.1 | kb|g.1980.peg.1021 | -
rxn01265_c0: Nicotinate D-ribonucleotide:pyrophosphate phosphoribosyltransferase | PPi + Nicotinate ribonucleotide <=> H+ + PRPP + Niacin | cytosol_0 | 2.4.2.11 | kb|g.1980.peg.1810 | -
rxn01646_c0: N-Ribosylnicotinamide:orthophosphate ribosyltransferase | Phosphate + N-Ribosylnicotinamide <=> Nicotinamide + Ribose 1-phosphate | cytosol_0 | 2.4.2.1 | kb|g.1980.peg.1021 | -
rxn00938_c0: Nicotinamide amidohydrolase | H2O + Nicotinamide => NH3 + Niacin | cytosol_0 | 3.5.1.19, 3.5.1.4 | kb|g.1980.peg.529 | -
rxn00077_c0: ATP:NAD+ 2'-phosphotransferase | ATP + NAD <=> NADP + ADP | cytosol_0 | 2.7.1.23 | kb|g.1980.peg.1698 | -

Genes: kb|g.1980.peg.1153, kb|g.1980.peg.529, kb|g.1980.peg.398, kb|g.1980.peg.1021, kb|g.1980.peg.1810, kb|g.1980.peg.1698